Vitamin B12 metabolism in Staphylococcus aureus subsp aureus CGS03
Subsystem of AGORA2 Staphylococcus aureus subsp aureus CGS03, a genome-scale metabolic model of Staphylococcus aureus subsp aureus CGS03, version 2.01. It holds 11 reactions and 3 genes.

1. Cobinamide adenyltransferase, EC 2.5.1.17
   ATP + Cobinamide + H+ <-> Adenosyl cobinamide + triphosphate(5-)  (cytosol)

2. Adenosyl cobinamide kinase, EC 2.7.1.156
   Adenosyl cobinamide + ATP -> Adenosyl cobinamide phosphate + ADP + H+  (cytosol)

3. Adenosyl cobinamide phosphate guanyltransferase, EC 2.7.1.156
   Adenosyl cobinamide phosphate + GTP + H+ -> Adenosine-GDP-cobinamide + Diphosphate  (cytosol)

4. Adenosylcobalamin 5-phosphate synthase, EC 3.1.3.73
   Adenosine-GDP-cobinamide + N1-(alpha-D-ribosyl)-5,6-dimethylbenzimidazole -> Adenosylcobalamin + GMP + H+  (cytosol)

5. cob(I)alamin adenosyltransferase, EC 2.5.1.17
   ATP + Cob(I)alamin + H+ <-> Adenosylcobalamin + triphosphate(5-)  (cytosol)

6. Oxygen Independent coproporphyrinogen-III oxidase, EC 1.3.99.22
   2 S-Adenosyl-L-methionine + Coproporphyrinogen III -> 2 CO2 + 2 5-Deoxyadenosine + 2 L-methionine + Protoporphyrinogen IX  (cytosol)

7. alpha-ribazole 5-phosphate phosphatase, EC 3.1.3.-
   N1-(5-Phospho-alpha-D-ribosyl)-5,6-dimethylbenzimidazole + H2O -> phosphate + N1-(alpha-D-ribosyl)-5,6-dimethylbenzimidazole  (cytosol)

8. S adenosyl L methionine uroporphyrinogen III C methyltransferase
   S-Adenosyl-L-methionine + Uroporphyrinogen III <-> S-Adenosyl-L-homocysteine + H+ + Precorrin 1  (cytosol)
   Genes: CGSSA03_RS28245

9. S adenosyl L methionine precorrin 1 C methyltransferase
   S-Adenosyl-L-methionine + Precorrin 1 <-> S-Adenosyl-L-homocysteine + dihydrosirohydrochlorin  (cytosol)
   Genes: CGSSA03_RS28245

10. sirohydrochlorin dehydrogenase (NAD), EC 1.3.1.76, 2.1.1.107
   dihydrosirohydrochlorin + NAD+ -> H+ + NADH + sirohydrochlorin  (cytosol)
   Genes: 543540.3.2389_2.peg or 543540.3.262_1.peg

11. sirohydrochlorin ferrochelatase, EC 2.1.1.107, 1.3.1.76, 4.99.1.4
   Fe2+ + sirohydrochlorin -> 3 H+ + Siroheme  (cytosol)

Genes: CGSSA03_RS28245, 543540.3.2389_2.peg, 543540.3.262_1.peg